Pathway: Folate biosynthesis - Bdellovibrio sp. NC01
KEGG pathway bdc00790
Organism: Bdellovibrio sp. NC01 (Prokaryotes > Bacteria > Bdellovibrionota > Bdellovibrio)
Derived from the reference map by orthology, which does not show that the pathway is active here.
Class: Metabolism > Metabolism of cofactors and vitamins

PreQ1 biosynthesis, GTP => 7-Aminomethyl-7-deazaguanine (module M00988, complete in this genome)
1) GTP => Formamidopyrimidine nucleoside triphosphate. GTP + H2O <=> Formamidopyrimidine nucleoside triphosphate (R00428, EC 3.5.4.16). Catalysed by GTP cyclohydrolase IA: DOE51_12550; GTP cyclohydrolase IB: DOE51_12215.
2) Formamidopyrimidine nucleoside triphosphate => 2,5-Diaminopyrimidine nucleoside triphosphate. Formamidopyrimidine nucleoside triphosphate + H2O <=> 2,5-Diaminopyrimidine nucleoside triphosphate + Formate (R05046, EC 3.5.4.16). Catalysed by GTP cyclohydrolase IA: DOE51_12550; GTP cyclohydrolase IB: DOE51_12215.
3) 2,5-Diaminopyrimidine nucleoside triphosphate <=> 2,5-Diamino-6-(5'-triphosphoryl-3',4'-trihydroxy-2'-oxopentyl)-amino-4-oxopyrimidine (R05048, EC 3.5.4.16). Catalysed by GTP cyclohydrolase IA: DOE51_12550; GTP cyclohydrolase IB: DOE51_12215.
4) 2,5-Diamino-6-(5'-triphosphoryl-3',4'-trihydroxy-2'-oxopentyl)-amino-4-oxopyrimidine => 7,8-Dihydroneopterin 3'-triphosphate. 7,8-Dihydroneopterin 3'-triphosphate + H2O <=> 2,5-Diamino-6-(5'-triphosphoryl-3',4'-trihydroxy-2'-oxopentyl)-amino-4-oxopyrimidine (R04639, EC 3.5.4.16). Catalysed by GTP cyclohydrolase IA: DOE51_12550; GTP cyclohydrolase IB: DOE51_12215.
5) 7,8-Dihydroneopterin 3'-triphosphate => 6-Carboxy-5,6,7,8-tetrahydropterin. 7,8-Dihydroneopterin 3'-triphosphate + H2O <=> 6-Carboxy-5,6,7,8-tetrahydropterin + Acetaldehyde + Triphosphate (R09959, EC 4.1.2.50). Catalysed by 6-pyruvoyltetrahydropterin/6-carboxytetrahydropterin synthase: queD (DOE51_08830), DOE51_08835, DOE51_09360.
6) 6-Carboxy-5,6,7,8-tetrahydropterin => 7-Carboxy-7-carbaguanine. 6-Carboxy-5,6,7,8-tetrahydropterin <=> 7-Carboxy-7-carbaguanine + Ammonia (R10002, EC 4.3.99.3). Catalysed by 7-carboxy-7-deazaguanine synthase: DOE51_00210.
7) 7-Carboxy-7-carbaguanine => 7-Cyano-7-carbaguanine. 2 ATP + Ammonia + 7-Carboxy-7-carbaguanine <=> 2 AMP + 2 Diphosphate + 7-Cyano-7-carbaguanine (R09978, EC 6.3.4.20). Catalysed by 7-cyano-7-deazaguanine synthase: queC (DOE51_11130).
8) 7-Cyano-7-carbaguanine => 7-Aminomethyl-7-carbaguanine. 7-Aminomethyl-7-carbaguanine + 2 NADP+ <=> 7-Cyano-7-carbaguanine + 2 NADPH + 2 H+ (R07605, EC 1.7.1.13). Catalysed by 7-cyano-7-deazaguanine reductase: DOE51_00420.

Further reactions
  Dihydrofolate <=> Tetrahydrofolate. Tetrahydrofolate + NAD+ <=> Dihydrofolate + NADH + H+ (R00936, EC 1.5.1.3). Catalysed by dihydrofolate reductase: DOE51_15980.
  Dihydrofolate <=> Tetrahydrofolate. Tetrahydrofolate + NADP+ <=> Dihydrofolate + NADPH + H+ (R00939, EC 1.5.1.3). Catalysed by dihydrofolate reductase: DOE51_15980.
  GTP => 2,5-Diamino-6-(5-phospho-D-ribosylamino)pyrimidin-4(3H)-one. GTP + 4 H2O <=> Formate + 2,5-Diamino-6-(5-phospho-D-ribosylamino)pyrimidin-4(3H)-one + 2 Orthophosphate (R00425, EC 3.5.4.25). Catalysed by 3,4-dihydroxy 2-butanone 4-phosphate synthase / GTP cyclohydrolase II: ribB (DOE51_15255).
  7,8-Dihydroneopterin 3'-triphosphate => 6-Pyruvoyltetrahydropterin. 7,8-Dihydroneopterin 3'-triphosphate <=> 6-Pyruvoyltetrahydropterin + Triphosphate (R04286, EC 4.2.3.12). Catalysed by 6-pyruvoyltetrahydropterin/6-carboxytetrahydropterin synthase: queD, DOE51_08835, DOE51_09360.
  Dihydrofolate <=> Folate. Dihydrofolate + NAD+ <=> Folate + NADH + H+ (R02235, EC 1.5.1.3). Catalysed by dihydrofolate reductase: DOE51_15980.
  Folate => Tetrahydrofolate. Tetrahydrofolate + 2 NAD+ <=> Folate + 2 NADH + 2 H+ (R00937, EC 1.5.1.3). Catalysed by dihydrofolate reductase: DOE51_15980.
  Folate => Tetrahydrofolate. Tetrahydrofolate + 2 NADP+ <=> Folate + 2 NADPH + 2 H+ (R00940, EC 1.5.1.3). Catalysed by dihydrofolate reductase: DOE51_15980.
  Dihydrofolate <=> Folate. Dihydrofolate + NADP+ <=> Folate + NADPH + H+ (R02236, EC 1.5.1.3). Catalysed by dihydrofolate reductase: DOE51_15980.
  Tetrahydrobiopterin => 4a-Hydroxytetrahydrobiopterin. L-Phenylalanine + Tetrahydrobiopterin + Oxygen <=> L-Tyrosine + 4a-Hydroxytetrahydrobiopterin (R07211, EC 1.14.16.1). Catalysed by phenylalanine-4-hydroxylase: DOE51_17280.
  7,8-Dihydrobiopterin => Tetrahydrobiopterin. Tetrahydrobiopterin + NADP+ <=> 7,8-Dihydrobiopterin + NADPH + H+ (R11765, EC 1.5.1.3). Catalysed by dihydrofolate reductase: DOE51_15980.
  4-Amino-4-deoxychorismate => 4-Aminobenzoate. 4-Amino-4-deoxychorismate <=> 4-Aminobenzoate + Pyruvate (R05553, EC 4.1.3.38). Catalysed by 4-amino-4-deoxychorismate lyase: DOE51_08050.

Modules complete in this genome
  PreQ1 biosynthesis, GTP => 7-Aminomethyl-7-deazaguanine (M00988)
